One subsystem of Core_model_1_0_0_alpha (Subasree514/Flux_Simulations), a genome-scale metabolic model of an organism or community that the file does not name: 3 reactions.

reaction | equation | compartment | EC | gene rule | PMID
2KETO-4METHYL-PENTANOATE-DEHYDROG-RXN:NIL | 2K-4CH3-PENTANOATE + NAD + CO-A -> ISOVALERYL-COA + CARBON-DIOXIDE + NADH | mitochondrion | - | - | -
METHYLCROTONYL-COA-CARBOXYLASE-RXN:Methylcrotonyl-CoA carboxylase | ATP + 3-METHYL-CROTONYL-COA + H2CO3 -> ADP + H+ + Pi + TRANS-3-METHYL-GLUTACONYL-COA | mitochondrion | 6.4.1.4 | - | -
METHYLGLUTACONYL-COA-HYDRATASE-RXN:Methylglutaconyl-CoA hydratase | H2O + TRANS-3-METHYL-GLUTACONYL-COA -> 3-HYDROXY-3-METHYL-GLUTARYL-COA | mitochondrion | 4.2.1.18 | - | -

Subsystem: leucinedegradationI